Pathway: Lysine degradation - Burkholderia pseudomallei K96243
KEGG pathway bps00310
Organism: Burkholderia pseudomallei K96243 (Prokaryotes > Bacteria > Betaproteobacteria > Burkholderia)
Projected from a reference pathway through KEGG orthologs, so not all of it need apply to this organism.
Class: Metabolism > Amino acid metabolism

[Reactions]
5-Oxopentanoate <=> Glutarate. 5-Oxopentanoate + NAD+ + H2O <=> Glutarate + NADH + H+ (R02401, EC 1.2.1.20). Catalysed by succinate-semialdehyde dehydrogenase / glutarate-semialdehyde dehydrogenase: gabD (BPSL1654), gabD (BPSS0280).
Glutarate => Glutaryl-CoA. Glutarate + Succinyl-CoA <=> Glutaryl-CoA + Succinate (R13035, EC 2.8.3.-). Catalysed by glutaryl-CoA transferase: BPSL2010.
Glutaryl-CoA => Crotonoyl-CoA. Glutaryl-CoA + Electron-transferring flavoprotein <=> Crotonoyl-CoA + Reduced electron-transferring flavoprotein + CO2 (R02488, EC 1.3.8.6). Catalysed by glutaryl-CoA dehydrogenase: BPSL2747.
Crotonoyl-CoA => (S)-3-Hydroxybutanoyl-CoA. (S)-3-Hydroxybutanoyl-CoA <=> Crotonoyl-CoA + H2O (R03026, EC 4.2.1.17). Catalysed by enoyl-CoA hydratase: paaF (BPSL3040); 3-hydroxyacyl-CoA dehydrogenase / enoyl-CoA hydratase / 3-hydroxybutyryl-CoA epimerase: BPSL0063.
(S)-3-Hydroxybutanoyl-CoA <=> Acetoacetyl-CoA. (S)-3-Hydroxybutanoyl-CoA + NAD+ <=> Acetoacetyl-CoA + NADH + H+ (R01975, EC 1.1.1.35). Catalysed by 3-hydroxyacyl-CoA dehydrogenase / enoyl-CoA hydratase / 3-hydroxybutyryl-CoA epimerase: BPSL0063.
Acetoacetyl-CoA => Acetyl-CoA. 2 Acetyl-CoA <=> CoA + Acetoacetyl-CoA (R00238, EC 2.3.1.16, 2.3.1.9). Catalysed by acetyl-CoA C-acetyltransferase: phbA (BPSL1535), BPSL1540, BPSL1426, BPSL0371, BPSL0062.
D-Lysine <=> 6-Amino-2-oxohexanoate (R13034). Catalysed by D-lysine oxidase: BPSS0574.
Delta1-Piperideine-2-carboxylate => L-Pipecolate. L-Pipecolate + NADP+ <=> Delta1-Piperideine-2-carboxylate + NADPH + H+ (R02203, EC 1.5.1.1, 1.5.1.21). Catalysed by delta1-piperideine-2-carboxylate reductase: BPSS0328; 1-piperideine-2-carboxylate/1-pyrroline-2-carboxylate reductase [NAD(P)H]: BPSS0940.
L-2-Aminoadipate 6-semialdehyde <=> L-2-Aminoadipate (R13037). Catalysed by L-aminoadipate-semialdehyde dehydrogenase: BPSS1466.
[Dihydrolipoyllysine-residue succinyltransferase] S-glutaryldihydrolipoyllysine => Glutaryl-CoA. Glutaryl-CoA + Enzyme N6-(dihydrolipoyl)lysine <=> CoA + [Dihydrolipoyllysine-residue succinyltransferase] S-glutaryldihydrolipoyllysine (R02571, EC 2.3.1.61). Catalysed by 2-oxoglutarate dehydrogenase E2 component (dihydrolipoamide succinyltransferase): sucB (BPSL1908).
Enzyme N6-(dihydrolipoyl)lysine => Enzyme N6-(lipoyl)lysine. Enzyme N6-(dihydrolipoyl)lysine + NAD+ <=> Enzyme N6-(lipoyl)lysine + NADH + H+ (R07618, EC 1.8.1.4). Catalysed by dihydrolipoyl dehydrogenase: odhL (BPSL1907), lpdV (BPSS2270), BPSL2299.
5-Aminopentanal => 5-Aminopentanoate. 5-Aminopentanal + NAD+ + H2O <=> 5-Aminopentanoate + NADH + H+ (R12215, EC 1.2.1.19). Catalysed by aminobutyraldehyde dehydrogenase: BPSS0307.
D-Lysine <=> 6-Amino-2-oxohexanoate. D-Lysine + 2-Oxo acid <=> 6-Amino-2-oxohexanoate + D-Amino acid (R02851, EC 2.6.1.21). Catalysed by D-alanine transaminase: BPSL0409.
Delta1-Piperideine-2-carboxylate => L-Pipecolate. L-Pipecolate + NAD+ <=> Delta1-Piperideine-2-carboxylate + NADH + H+ (R02201, EC 1.5.1.1). Catalysed by 1-piperideine-2-carboxylate/1-pyrroline-2-carboxylate reductase [NAD(P)H]: BPSS0940.
4-Trimethylammoniobutanal => 4-Trimethylammoniobutanoate. 4-Trimethylammoniobutanal + NAD+ + H2O <=> 4-Trimethylammoniobutanoate + NADH + H+ (R03283, EC 1.2.1.3). Catalysed by aldehyde dehydrogenase (NAD+): BPSL1550, BPSL1020.
4-Trimethylammoniobutanoate => Carnitine. 4-Trimethylammoniobutanoate + 2-Oxoglutarate + Oxygen <=> Carnitine + Succinate + CO2 (R02397, EC 1.14.11.1). Catalysed by gamma-butyrobetaine dioxygenase: BPSS1110.
